SRR9220303.asm1 (Gibbons-Lab/2021_microbiome_course_data): Fatty Acid Metabolism
Organism: an organism or community that the file does not name
66 reactions and 12 genes.
The model file names no subsystems; reactions are grouped by the subsystem or pathway that their identifiers have in BiGG, VMH, KEGG or MetaCyc, so a group may be only a fragment of its pathway.

reaction | equation | compartment | EC | gene rule | PMID
ECOAH14: 3 hydroxyacyl CoA dehydratase  3 hydroxyheptanoyl CoA | H2O + Hep 2 enoyl CoA <-> 3 Hydroxyheptanoyl CoA | cytosol | - | k141_43_24 | -
HACD10i: 3 hydroxyacyl CoA dehydrogenase   3 oxoheptaryl CoA | 3 Hydroxyheptanoyl CoA + NAD+ -> 3 oxoheptanoyl CoA + H+ + NADH | cytosol | - | k141_43_24 | -
ECOAH15: 3 hydroxyacyl CoA dehydratase  3 hydroxynonanoyl CoA | H2O + Nona 2 enoyl CoA <-> 3 Hydroxynonanoyl CoA | cytosol | - | k141_43_24 | -
HACD11i: 3 hydroxyacyl CoA dehydrogenase  3 oxononaryl CoA | 3 Hydroxynonanoyl CoA + NAD+ -> 3 Oxononanoyl CoA + H+ + NADH | cytosol | - | k141_43_24 | -
ECOAH16: 3 hydroxyacyl CoA dehydratase  3 hydroxyphenyldecanoyl CoA | H2O + Phenyl deca 2 enoyl CoA <-> 3 Hydroxyphenyldecanoyl CoA | cytosol | - | k141_43_24 | -
HACD12i: 3 hydroxyacyl CoA dehydrogenase  3 oxophenydecanoyl CoA | 3 Hydroxyphenyldecanoyl CoA + NAD+ -> 3 Oxophenyldecanoyl CoA + H+ + NADH | cytosol | - | k141_43_24 | -
ECOAH17: 3 hydroxyacyl CoA dehydratase  3 hydroxyphenylnonanoyl CoA | H2O + Phenyl nona 2 enoyl CoA <-> 3 Hydroxyphenylnonanoyl CoA | cytosol | - | k141_43_24 | -
HACD13i: 3 hydroxyacyl CoA dehydrogenase  3 oxophenynonanoyl CoA | 3 Hydroxyphenylnonanoyl CoA + NAD+ -> 3 Oxophenylnonanoyl CoA + H+ + NADH | cytosol | - | k141_43_24 | -
ECOAH18: 3 hydroxyacyl CoA dehydratase  3 hydroxyphenyloctanoyl CoA | H2O + Phenyl octa 2 enoyl CoA <-> 3 Hydroxyphenyloctanoyl CoA | cytosol | - | k141_43_24 | -
HACD14i: 3 hydroxyacyl CoA dehydrogenase  3 oxophenyoctanoyl CoA | 3 Hydroxyphenyloctanoyl CoA + NAD+ -> 3 Oxophenyloctanoyl CoA + H+ + NADH | cytosol | - | k141_43_24 | -
ECOAH19: 3 hydroxyacyl CoA dehydratase  3 hydroxyphenylheptanoyl CoA | H2O + Phenyl hepta 2 enoyl CoA <-> 3 Hydroxyphenylheptanoyl CoA | cytosol | - | k141_43_24 | -
HACD15i: 3 hydroxyacyl CoA dehydrogenase  3 oxophenyheptanoyl CoA | 3 Hydroxyphenylheptanoyl CoA + NAD+ -> 3 Oxophenylheptanoyl CoA + H+ + NADH | cytosol | - | k141_43_24 | -
ECOAH20: 3 hydroxyacyl CoA dehydratase  3 hydroxyphenylhexanoyl CoA | H2O + Phenyl hexa 2 enoyl CoA <-> 3 Hydroxyphenylhexanoyl CoA | cytosol | - | k141_43_24 | -
HACD16i: 3 hydroxyacyl CoA dehydrogenase  3 oxophenyhexanoyl CoA | 3 Hydroxyphenylhexanoyl CoA + NAD+ -> 3 Oxophenylhexanoyl CoA + H+ + NADH | cytosol | - | k141_43_24 | -
ECOAH21: 3 hydroxyacyl CoA dehydratase  3 hydroxyphenylpentanoyl CoA | H2O + Phenyl pent 2 enoyl CoA <-> 3 Hydroxyphenylpentanoyl CoA | cytosol | - | k141_43_24 | -
HACD17i: 3 hydroxyacyl CoA dehydrogenase  3 oxophenypentanoyl CoA | 3 Hydroxyphenylpentanoyl CoA + NAD+ -> 3 Oxophenylpentanoyl CoA + H+ + NADH | cytosol | - | k141_43_24 | -
ECOAH22: 3 hydroxyacyl CoA dehydratase  3 hydroxyphenylbutyryl CoA | H2O + 4 Phenyl but 2 enoyl CoA <-> 3 Hydroxyphenylbutanoyl CoA | cytosol | - | k141_43_24 | -
HACD18i: 3 hydroxyacyl CoA dehydrogenase  3 oxophenybutyryl CoA | 3 Hydroxyphenylbutanoyl CoA + NAD+ -> 3 Oxophenylbutanoyl CoA + H+ + NADH | cytosol | - | k141_43_24 | -
ECOAH23: 3 hydroxyacyl CoA dehydratase  3 hydroxy 6 acetylthiohexanoyl CoA | 6 acetylthiohex 2 enoyl CoA + H2O <-> 3 Hydroxy 6 acetylthiohexanoyl CoA | cytosol | - | k141_43_24 | -
HACD19i: 3 hydroxyacyl CoA dehydrogenase  3 oxo 6acetylthiohexanoyl CoA | 3 Hydroxy 6 acetylthiohexanoyl CoA + NAD+ -> 3 Oxo 6 acetylthiohexanoyl CoA + H+ + NADH | cytosol | - | k141_43_24 | -
ECOAH27: 3 hydroxyacyl CoA dehydratase  3 hydroxy  7Z  tetradecenyl CoA | S 3 hydroxy 7Z tetradecenyl CoA <-> H2O + Trans cis tetradeca 2 7 dienoyl CoA | cytosol | - | k141_43_24 | -
ACOAD24f: Acyl CoA dehydrogenase  cis tetradec 7 enoyl CoA | FAD + Tetradecenoyl-CoA (n-C14:1CoA) <-> FADH2 + Trans cis tetradeca 2 7 dienoyl CoA | cytosol | - | - | -
ECOAH28: 3 hydroxyacyl CoA dehydratase  3 hydroxy  5Z  dodedecenyl CoA | S 3 hydroxy 5Z dodedecenyl CoA <-> Trans cis dodedeca 2 5 dienoyl CoA + H2O | cytosol | - | k141_43_24 | -
ACOAD25f: Acyl CoA dehydrogenase  cis dodedec 5 enoyl CoA  C121d5 | Cis dodedec 5 enoyl CoA + FAD + H+ <-> Trans cis dodedeca 2 5 dienoyl CoA + FADH2 | cytosol | - | - | -
ECOAH31: 3 hydroxyacyl CoA dehydratase  3 hydroxy  5Z  tetradecenyl CoA | 3-hydroxy-(5Z)-dodecenoyl-CoA <-> H2O + Trans cis tetradeca 2 5 dienoyl CoA | cytosol | - | k141_43_24 | -
ECOAH36: 3 hydroxyacyl CoA dehydratase  3 hydroxy  5Z 8Z  tetradec dienyl CoA | S 3 hydroxy 5Z 8Z tetradecedienyl CoA <-> H2O + Trans cis cis tetradec 2 5 8 trienoyl CoA | cytosol | - | k141_43_24 | -
ECOAH37: 3 hydroxyacyl CoA dehydratase  3 hydroxy  6Z  dodedecenyl CoA | S 3 hydroxy 6Z dodedecenyl CoA <-> Trans cis dodedec 2 6 dienoyl CoA + H2O | cytosol | - | k141_43_24 | -
ECOAH38: 3 hydroxyacyl CoA dehydratase  3 hydroxy  4Z  decenyl CoA | 3 Hydroxy 4Z decenoyl CoA <-> 2 trans 4 cis decadienoyl CoA + H2O | cytosol | - | k141_43_24 | -
24DECOAR: 2 4 dienoyl CoA reductase | 2 trans 4 cis decadienoyl CoA + H+ + NADPH -> Trans-Dec-2-enoyl-CoA + NADP+ | cytosol | - | k141_72_21 | -
ACOAD34f: Acyl CoA dehydrogenase  4 cis decenoyl CoA | 4 cis decenoyl CoA + FAD + 2 H+ <-> 2 trans 4 cis decadienoyl CoA + FADH2 | cytosol | - | - | -
FACOAE1829Z12Z: Linoleoyl-CoA hydrolase (18:2(9Z,12Z)) | H2O + Linoleic coenzyme A -> CoA + H+ + Linoleic acid (all cis C18:2) n-6 | cytosol | 3.1.2.2 | k141_74_6 | -
FACOAL141: Fatty acid  CoA ligase  tetradecenoate | ATP + CoA + Tetradecenoate (n-C14:1) -> AMP + Diphosphate + Tetradecenoyl-CoA (n-C14:1CoA) | cytosol | 6.2.1.3 | k141_20_159 or k141_26_14 or k141_61_113 or k141_6_26 or k141_70_13 | -
FACOAL60i: Fatty acid  CoA ligase  hexanoate | ATP + CoA + Hexanoate (n-C6:0) -> AMP + Hexanoyl-CoA (n-C6:0CoA) + Diphosphate | cytosol | - | - | -
HACD22i: 3 hydroxyacyl CoA dehydrogenase  3 oxo  7Z  tetradecenyl CoA | S 3 hydroxy 7Z tetradecenyl CoA + NAD+ -> 3 oxo 7Z tetradecenyl CoA + H+ + NADH | cytosol | - | k141_43_24 | -
KAT22: Acetyl CoA C acyltransferase  cis dodedec 5 enoyl CoA  C121d5 | 3 oxo 7Z tetradecenyl CoA + CoA -> Acetyl-CoA + Cis dodedec 5 enoyl CoA | cytosol | - | - | -
FAS80_L: Fatty acid synthase  n C80   lumped reaction | Acetyl-CoA + 8 H+ + 3 Malonyl CoA + 6 NADPH -> 3 CO2 + 4 CoA + 2 H2O + 6 NADP+ + Octanoate (n-C8:0) | cytosol | 2.3.1.85 | k141_22_9 or (k141_22_9 and k141_39_27) | -
FAS100: Fatty acid synthase  n C100 | 3 H+ + Malonyl CoA + 2 NADPH + Octanoate (n-C8:0) -> CO2 + CoA + Decanoate (n-C10:0) + H2O + 2 NADP+ | cytosol | 2.3.1.85 | k141_22_9 or (k141_22_9 and k141_39_27) | -
FAS120: Fatty acid synthase  n C120 | Decanoate (n-C10:0) + 3 H+ + Malonyl CoA + 2 NADPH -> CO2 + CoA + Dodecanoate (n-C12:0) + H2O + 2 NADP+ | cytosol | 2.3.1.85 | k141_22_9 or (k141_22_9 and k141_39_27) | -
FAS140: Fatty acid synthase  n C140 | Dodecanoate (n-C12:0) + 3 H+ + Malonyl CoA + 2 NADPH -> CO2 + CoA + H2O + 2 NADP+ + Tetradecanoate (n-C14:0) | cytosol | 2.3.1.85 | k141_22_9 or (k141_22_9 and k141_39_27) | -
FAO1: Fatty acid oxidation (tetradecanoate) | ATP + 7 CoA + 6 FAD + 6 H2O + 6 NAD+ + Tetradecanoate (n-C14:0) -> 7 Acetyl-CoA + AMP + 6 FADH2 + 6 H+ + 6 NADH + Diphosphate | cytosol | - | k141_43_24 | -
FAS160: Fatty acid synthase  n C160 | 3 H+ + Malonyl CoA + 2 NADPH + Tetradecanoate (n-C14:0) -> CO2 + CoA + H2O + Hexadecanoate (n-C16:0) + 2 NADP+ | cytosol | 2.3.1.85 | k141_22_9 or (k141_22_9 and k141_39_27) | -
FAO2: Fatty acid oxidation (n-C16:0) | ATP + 8 CoA + 7 FAD + 7 H2O + Hexadecanoate (n-C16:0) + 7 NAD+ -> 8 Acetyl-CoA + AMP + 7 FADH2 + 7 H+ + 7 NADH + Diphosphate | cytosol | - | k141_43_24 | -
FAS180: Fatty acid synthase  n C180 | 3 H+ + Hexadecanoate (n-C16:0) + Malonyl CoA + 2 NADPH -> CO2 + CoA + H2O + 2 NADP+ + Octadecanoate (n-C18:0) | cytosol | 2.3.1.85 | k141_22_9 or (k141_22_9 and k141_39_27) | -
FAO3: Fatty acid oxidation (octadecanoate) | ATP + 9 CoA + 8 FAD + 8 H2O + 8 NAD+ + Octadecanoate (n-C18:0) -> 9 Acetyl-CoA + AMP + 8 FADH2 + 8 H+ + 8 NADH + Diphosphate | cytosol | - | k141_43_24 | -
FAS181: Fatty acid synthase  n C181 | 4 H+ + Hexadecanoate (n-C16:0) + Malonyl CoA + 3 NADPH + O2 -> CO2 + CoA + 3 H2O + 3 NADP+ + Octadecenoate (n-C18:1) | cytosol | - | k141_22_9 and k141_39_27 | -
FAO10 | ATP + 9 CoA + 7 FAD + 8 H2O + 8 NAD+ + Octadecenoate (n-C18:1) -> 9 Acetyl-CoA + AMP + 7 FADH2 + 8 H+ + 8 NADH + Diphosphate | cytosol | - | k141_43_24 | -
FAS161: Fatty acid synthase  n C161 | 4 H+ + Malonyl CoA + 3 NADPH + O2 + Tetradecanoate (n-C14:0) -> CO2 + CoA + 3 H2O + Hexadecenoate (n-C16:1) + 3 NADP+ | cytosol | - | k141_22_9 and k141_39_27 | -
FAO11 | ATP + 8 CoA + 6 FAD + 7 H2O + Hexadecenoate (n-C16:1) + 7 NAD+ -> 8 Acetyl-CoA + AMP + 6 FADH2 + 7 H+ + 7 NADH + Diphosphate | cytosol | - | k141_43_24 | -
HMR_0188: Long-Chain-Fatty-Acid Coenzyme A Ligase | ATP + CoA + Dodecanoate (n-C12:0) -> AMP + Dodecanoyl-CoA (n-C12:0CoA) + Diphosphate | cytosol | - | k141_20_159 or k141_26_14 or k141_61_113 or k141_6_26 or k141_70_13 | -
HACD23i: 3 hydroxyacyl CoA dehydrogenase  3 oxo  5Z  dodedecenyl CoA | S 3 hydroxy 5Z dodedecenyl CoA + NAD+ -> 3 oxo 5Z dodedecenyl CoA + H+ + NADH | cytosol | - | k141_43_24 | -
KAT23: Acetyl CoA C acyltransferase  cis dec 3 enoyl CoA  C101d3 | 3 oxo 5Z dodedecenyl CoA + CoA -> Acetyl-CoA + 1-decanoyl-CoA | cytosol | - | - | -
23CTI1: Decenyl coa cis trans isomerization  cis dec 3 enoyl CoA | 1-decanoyl-CoA -> Trans-Dec-2-enoyl-CoA + H+ | cytosol | - | k141_43_24 | -
HACD26i: 3 hydroxyacyl CoA dehydrogenase  3 oxo  5Z  tetradecenyl CoA | 3-hydroxy-(5Z)-dodecenoyl-CoA + NAD+ -> 3 oxo 5Z tetradecenyl CoA + H+ + NADH | cytosol | - | k141_43_24 | -
HACD31i: 3 hydroxyacyl CoA dehydrogenase  3 oxo  5Z 8Z  tetradec dienyl CoA | S 3 hydroxy 5Z 8Z tetradecedienyl CoA + NAD+ -> 3 oxo 5Z 8Z tetradec dienyl CoA + H+ + NADH | cytosol | - | k141_43_24 | -
KAT31: Acetyl CoA C acyltransferase  cis cis dodedec 3 6 dienoyl CoA | 3 oxo 5Z 8Z tetradec dienyl CoA + CoA -> Acetyl-CoA + Cis cis dodedec 3 6 dienoyl CoA | cytosol | - | - | -
23CTI3: Cis trans isomerization  cis trans isomerization  3Z 6Z dodec dienoyl CoA | Cis cis dodedec 3 6 dienoyl CoA -> Trans cis dodedec 2 6 dienoyl CoA | cytosol | - | k141_43_24 | -
HACD32i: 3 hydroxyacyl CoA dehydrogenase  3 oxo  6Z  dodedecenyl CoA | S 3 hydroxy 6Z dodedecenyl CoA + NAD+ -> 3 oxo 6Z dodedecenyl CoA + H+ + NADH | cytosol | - | k141_43_24 | -
KAT32: Acetyl CoA C acyltransferase  4 cis decenoyl CoA | 3 oxo 6Z dodedecenyl CoA + CoA -> Acetyl-CoA + 4 cis decenoyl CoA | cytosol | - | - | -
HACD33i: 3 hydroxyacyl CoA dehydrogenase  3 oxo  4Z  decenyl CoA | 3 Hydroxy 4Z decenoyl CoA + NAD+ -> 3 oxo 4Z decenoyl CoA + H+ + NADH | cytosol | - | k141_43_24 | -
HMR_0260: Palmitoyl Coenzyme A Hydrolase | H2O + Vaccenyl coenzyme A -> CoA + H+ + Vaccenic acid | cytosol | - | k141_74_6 | -
MCD: Malonyl-CoA Decarboxylase cytoplasmic | H+ + Malonyl CoA -> Acetyl-CoA + CO2 | cytosol | 4.1.1.9 | k141_22_7 and k141_22_8 | -
PLCD | H2O + Phosphatidyl 1D myo inositol -> 1,2-Diacyl-sn-glycerol (dihexadecanoyl, n-C16:0) + H+ + 1D-myo-Inositol 1-phosphate | cytosol | - | - | -
FACOAE50: Fatty acid CoA thioesterase  pentanoate | H2O + Pentanoyl-CoA -> CoA + H+ + Pentanoate | cytosol | - | k141_74_6 | -
FACOAL50i: Fatty acid  CoA ligase  pentanoate | ATP + CoA + Pentanoate -> AMP + Diphosphate + Pentanoyl-CoA | cytosol | - | - | -
FACOAE70: Fatty acid CoA thioesterase  heptanoate | H2O + Heptanoyl-COA -> CoA + H+ + Heptanoate | cytosol | - | k141_74_6 | -
FACOAL_70_c: Acyl-CoA synthetase (7:0) | ATP + CoA + Heptanoate -> AMP + Heptanoyl-COA + Diphosphate | cytosol | - | k141_20_159 or k141_6_26 | -

Genes: k141_43_24, k141_72_21, k141_74_6, k141_20_159, k141_26_14, k141_61_113, k141_6_26, k141_70_13, k141_22_9, k141_39_27, k141_22_7, k141_22_8